One subsystem of 1263012.0 (lanl/friendlyNets), a genome-scale metabolic model of Firmicutes bacterium CAG:24: 8 reactions and 5 genes.
The model file names no subsystems; reactions are grouped by the subsystem or pathway that their identifiers have in BiGG, VMH, KEGG or MetaCyc, so a group may be only a fragment of its pathway.

reaction | equation | compartment | EC | gene rule | PMID
ATP:pantothenate 4'-phosphotransferase | PAN + ATP -> 4-phosphopantothenate + ADP + H+ | cytosol | 2.7.1.33 | CCY22905.1 | -
ATP:pantothenate 4'-phosphotransferase | N-Pantothenoylcysteine + ATP -> (R)-4'-Phosphopantothenoyl-L-cysteine + ADP + H+ | cytosol | 2.7.1.33 | CCY22905.1 | -
ATP:pantothenate 4'-phosphotransferase | Pantetheine + ATP -> ADP + H+ + Phosphopantetheine | cytosol | 2.7.1.33, 2.7.1.34 | CCY22905.1 | -
ATP:pantetheine-4'-phosphate adenylyltransferase | Phosphopantetheine + ATP -> PPi + Dephospho-CoA | cytosol | 2.7.7.3 | CCY21990.1 | -
ATP:dephospho-CoA 3'-phosphotransferase | Dephospho-CoA + ATP -> ADP + CoA + H+ | cytosol | 2.7.1.24 | CCY21965.1 | -
2,3-Dihydroxy-3-methylbutanoate:NADP+ oxidoreductase (isomerizing) | ALCTT + NADPH + H+ <-> NADP + 2,3-Dihydroxy-isovalerate | cytosol | 1.1.1.86 | CCY21694.1 | -
2,3-Dihydroxy-3-methylbutanoate hydro-lyase | 2,3-Dihydroxy-isovalerate -> 3-Methyl-2-oxobutanoate + H2O | cytosol | 4.2.1.9 | CCY20957.1 | -
CoA:apo-[acyl-carrier-protein] pantetheinephosphotransferase | CoA + apo-ACP -> Adenosine 3-5-bisphosphate + ACP | cytosol | 2.7.8.-, 2.7.8.7 | - | -

Subsystem: Pantothenate and CoA biosynthesis